Biosynthesis of secondary metabolites - Panthera uncia (snow leopard) (part 2 of 3)
KEGG pathway puc01110
Organism: Panthera uncia (snow leopard) (Eukaryotes > Animals > Mammals > Carnivora)
The steps and any description are KEGG's general ones. This genome's genes are matched to them by orthology.

Further reactions
Pyruvate <=> Acetyl-CoA. Pyruvate + CoA + NAD+ <=> Acetyl-CoA + CO2 + NADH + H+ (R00209, EC 1.2.1.104). Catalysed by pyruvate dehydrogenase E1 component subunit alpha: PDHA2 (125922944), PDHA1 (125931528); pyruvate dehydrogenase E1 component subunit beta: PDHB (125929526); dihydrolipoyl dehydrogenase: DLD; pyruvate dehydrogenase E2 component (dihydrolipoyllysine-residue acetyltransferase): DLAT (125909718).
Oxaloacetate <=> Phosphoenolpyruvate. GTP + Oxaloacetate <=> GDP + Phosphoenolpyruvate + CO2 (R00431, EC 4.1.1.32). Catalysed by phosphoenolpyruvate carboxykinase (GTP): PCK2 (125909664), PCK1 (125936463).
Oxaloacetate <=> Phosphoenolpyruvate. ITP + Oxaloacetate <=> IDP + Phosphoenolpyruvate + CO2 (R00726, EC 4.1.1.32). Catalysed by phosphoenolpyruvate carboxykinase (GTP): PCK2, PCK1.
Sinapyl alcohol <=> Syringyl lignin (R03919, EC 1.11.1.7). Catalysed by peroxiredoxin 6: PRDX6 (125925169).
3,4-Dihydroxy-L-phenylalanine <=> Dopamine. 3,4-Dihydroxy-L-phenylalanine <=> Dopamine + CO2 (R02080, EC 4.1.1.28). Catalysed by aromatic-L-amino-acid/L-tryptophan decarboxylase: DDC.
Dopamine <=> 3,4-Dihydroxyphenylacetaldehyde. Dopamine + H2O + Oxygen <=> 3,4-Dihydroxyphenylacetaldehyde + Ammonia + Hydrogen peroxide (R04300, EC 1.4.3.4). Catalysed by monoamine oxidase: MAOA (125931631), MAOB (125931632).
L-Tyrosine <=> 3-(4-Hydroxyphenyl)pyruvate. L-Tyrosine + H2O + Oxygen <=> 3-(4-Hydroxyphenyl)pyruvate + Ammonia + Hydrogen peroxide (R00729, EC 1.4.3.2). Catalysed by L-amino-acid oxidase: 125913687, IL4I1 (125915931).
L-Tyrosine <=> 3,4-Dihydroxy-L-phenylalanine. L-Tyrosine + Oxygen <=> 3,4-Dihydroxy-L-phenylalanine + H2O (R00731, EC 1.14.18.1). Catalysed by tyrosinase: TYR (125929456).
L-Tyrosine <=> 3-(4-Hydroxyphenyl)pyruvate. L-Tyrosine + 2-Oxoglutarate <=> 3-(4-Hydroxyphenyl)pyruvate + L-Glutamate (R00734, EC 2.6.1.1, 2.6.1.5). Catalysed by tyrosine aminotransferase: TAT; aspartate aminotransferase, cytoplasmic: GOT1L1, GOT1; aspartate aminotransferase, mitochondrial: GOT2.
L-Tyrosine <=> Tyramine. L-Tyrosine <=> Tyramine + CO2 (R00736, EC 4.1.1.28). Catalysed by aromatic-L-amino-acid/L-tryptophan decarboxylase: DDC.
Tyramine <=> Dopamine. Tyramine + Oxygen + NADH + H+ <=> Dopamine + NAD+ + H2O (R02383, EC 1.14.18.1). Catalysed by tyrosinase: TYR.
L-Tyrosine <=> 3,4-Dihydroxy-L-phenylalanine. L-Tyrosine + Tetrahydrobiopterin + Oxygen <=> 3,4-Dihydroxy-L-phenylalanine + 4a-Hydroxytetrahydrobiopterin (R07212, EC 1.14.16.2). Catalysed by tyrosine 3-monooxygenase: TH (125911546).
Coniferyl alcohol <=> Guaiacyl lignin (R02596, EC 1.11.1.7). Catalysed by peroxiredoxin 6: PRDX6.
4-Coumaryl alcohol <=> p-Hydroxyphenyl lignin (R04007, EC 1.11.1.7). Catalysed by peroxiredoxin 6: PRDX6.
Dimethylallyl diphosphate <=> tRNA containing 6-isopentenyladenosine. Dimethylallyl diphosphate + tRNA adenine <=> Diphosphate + tRNA containing 6-isopentenyladenosine (R01122, EC 2.5.1.75). Catalysed by tRNA dimethylallyltransferase: TRIT1 (125913527).
Menaquinone <=> Menaquinol. Menaquinone + H+ + NADH <=> Menaquinol + NAD+ (R02964, EC 1.6.5.2). Catalysed by NAD(P)H dehydrogenase (quinone): NQO1 (125916299).
Menaquinol <=> 2,3-Epoxymenaquinone. 2,3-Epoxymenaquinone + Gla protein + H2O <=> Menaquinol + Gla protein precursor + CO2 + Oxygen (R09991, EC 4.1.1.90). Catalysed by vitamin K-dependent gamma-carboxylase: GGCX (125937401).
Menaquinone <=> 2,3-Epoxymenaquinone. 2,3-Epoxymenaquinone + Dithiothreitol <=> Menaquinone + Oxidized dithiothreitol + H2O (R09992, EC 1.17.4.4). Catalysed by vitamin-K-epoxide reductase (warfarin-sensitive): VKORC1 (125928111), VKORC1L1 (125928154).
Phylloquinol <=> Phylloquinone. Phylloquinone + NADH + H+ <=> Phylloquinol + NAD+ (R03816, EC 1.6.5.2). Catalysed by NAD(P)H dehydrogenase (quinone): NQO1.
Phylloquinone <=> Vitamin K1 epoxide. Phylloquinone + Oxidized dithiothreitol + H2O <=> Vitamin K1 epoxide + Dithiothreitol (R03511, EC 1.17.4.4). Catalysed by vitamin-K-epoxide reductase (warfarin-sensitive): VKORC1, VKORC1L1.
Phylloquinol <=> Vitamin K1 epoxide. Gla protein + Vitamin K1 epoxide + H2O <=> Gla protein precursor + Phylloquinol + CO2 + Oxygen (R05144, EC 4.1.1.90). Catalysed by vitamin K-dependent gamma-carboxylase: GGCX.
L-Histidine <=> Histamine. L-Histidine <=> Histamine + CO2 (R01167, EC 4.1.1.22). Catalysed by histidine decarboxylase: HDC (125908847).
2-Oxoglutarate <=> Succinyl-CoA. 2-Oxoglutarate + CoA + NAD+ <=> Succinyl-CoA + CO2 + NADH + H+ (R08549, EC 1.2.1.105). Catalysed by 2-oxoglutarate dehydrogenase E1 component: OGDH (125929740), OGDHL (125932793); dihydrolipoyl dehydrogenase: DLD; 2-oxoglutarate dehydrogenase E2 component (dihydrolipoamide succinyltransferase): DLST (125909345).
L-Glutamate <=> L-Glutamyl 5-phosphate. ATP + L-Glutamate <=> ADP + L-Glutamyl 5-phosphate (R00239, EC 2.7.2.11). Catalysed by delta-1-pyrroline-5-carboxylate synthetase: ALDH18A1 (125932827).
L-Glutamate <=> N-Acetyl-L-glutamate. Acetyl-CoA + L-Glutamate <=> CoA + N-Acetyl-L-glutamate (R00259, EC 2.3.1.1). Catalysed by N-acetylglutamate synthase: NAGS (125926615).
Uroporphyrinogen I <=> Coproporphyrinogen I. Uroporphyrinogen I <=> Coproporphyrinogen I + 4 CO2 (R04972, EC 4.1.1.37). Catalysed by uroporphyrinogen decarboxylase: UROD.
Coproporphyrinogen III <=> Coproporphyrin III. Coproporphyrinogen III + 3 Oxygen <=> Coproporphyrin III + 3 Hydrogen peroxide (R04178, EC 1.3.3.15). Catalysed by protoporphyrinogen/coproporphyrinogen III oxidase: PPOX.
Heme <=> Biliverdin. Heme + 3 [Reduced NADPH---hemoprotein reductase] + 3 Oxygen <=> Biliverdin + CO + Fe2+ + 3 [Oxidized NADPH---hemoprotein reductase] + 3 H2O (R00311, EC 1.14.14.18). Catalysed by heme oxygenase 1: HMOX1 (125919536); heme oxygenase 2: HMOX2 (125927260).
Heme <=> Heme O. Heme + H2O + trans,trans-Farnesyl diphosphate <=> Heme O + Diphosphate (R07411, EC 2.5.1.141). Catalysed by heme o synthase: 125926975.
Heme O <=> Heme A. Heme O + H2O + 2 Acceptor <=> Heme A + 2 Reduced acceptor (R07412, EC 1.17.99.9). Catalysed by heme a synthase: COX15 (125932877).
3-Phospho-D-glycerate <=> 3-Phospho-D-glyceroyl phosphate. ATP + 3-Phospho-D-glycerate <=> ADP + 3-Phospho-D-glyceroyl phosphate (R01512, EC 2.7.2.3). Catalysed by phosphoglycerate kinase: PGK1 (125931782), PGK2 (125938545).
3-Phospho-D-glycerate <=> 3-Phosphonooxypyruvate. 3-Phospho-D-glycerate + NAD+ <=> 3-Phosphonooxypyruvate + NADH + H+ (R01513, EC 1.1.1.95). Catalysed by D-3-phosphoglycerate dehydrogenase / 2-oxoglutarate reductase: PHGDH (125912193).
L-Serine <=> Pyruvate. L-Serine <=> Pyruvate + Ammonia (R00220, EC 4.3.1.17, 4.3.1.19). Catalysed by L-serine/L-threonine ammonia-lyase: SDSL (125914157), SDS (125914159).
L-Serine <=> O-Phospho-L-serine. O-Phospho-L-serine + H2O <=> L-Serine + Orthophosphate (R00582, EC 3.1.3.3). Catalysed by phosphoserine phosphatase: PSPH (125928143).
O-Phospho-L-serine <=> 3-Phosphonooxypyruvate. O-Phospho-L-serine + 2-Oxoglutarate <=> 3-Phosphonooxypyruvate + L-Glutamate (R04173, EC 2.6.1.52). Catalysed by phosphoserine aminotransferase: PSAT1 (125925179).
L-Serine <=> L-Cysteine. L-Serine + Hydrogen sulfide <=> L-Cysteine + H2O (R00891, EC 4.2.1.22). Catalysed by cystathionine beta-synthase: CBS (125920688).
L-Serine <=> L-Cystathionine. L-Serine + L-Homocysteine <=> L-Cystathionine + H2O (R01290, EC 4.2.1.22). Catalysed by cystathionine beta-synthase: CBS.
L-Cystathionine <=> L-Cysteine. L-Cystathionine + H2O <=> L-Cysteine + Ammonia + 2-Oxobutanoate (R01001, EC 4.4.1.1). Catalysed by cystathionine gamma-lyase: CTH (125912516).
L-Cystathionine <=> L-Homocysteine. L-Cystathionine + H2O <=> L-Homocysteine + Ammonia + Pyruvate (R01286, EC 4.4.1.13). Catalysed by kynurenine---oxoglutarate transaminase / cysteine-S-conjugate beta-lyase / glutamine---phenylpyruvate transaminase: KYAT3 (125912430), KYAT1 (125922124).
L-Homocysteine <=> L-Methionine. 5-Methyltetrahydrofolate + L-Homocysteine <=> Tetrahydrofolate + L-Methionine (R00946, EC 2.1.1.13). Catalysed by 5-methyltetrahydrofolate--homocysteine methyltransferase: MTR (125933230).
2-Oxo-5-methylthiopentanoic acid <=> Homomethionine. 2-Oxo-5-methylthiopentanoic acid + L-Amino acid <=> Homomethionine + 2-Oxo acid (R08622, EC 2.6.1.-). Catalysed by branched-chain amino acid aminotransferase: BCAT2, BCAT1.
L-Homocysteine <=> L-Methionine. Betaine + L-Homocysteine <=> N,N-Dimethylglycine + L-Methionine (R02821, EC 2.1.1.5). Catalysed by betaine-homocysteine S-methyltransferase: BHMT (125934939).
L-Homocysteine <=> L-Methionine. S-Methyl-L-methionine + L-Homocysteine <=> 2 L-Methionine (R11063, EC 2.1.1.10). Catalysed by homocysteine S-methyltransferase: BHMT2 (125935234).
D-Glycerate <=> 2-Phospho-D-glycerate. D-Glycerate + ATP <=> 2-Phospho-D-glycerate + ADP (R08572, EC 2.7.1.165). Catalysed by glycerate 2-kinase: GLYCTK (125929441).
2-Phospho-D-glycerate <=> Phosphoenolpyruvate. 2-Phospho-D-glycerate <=> Phosphoenolpyruvate + H2O (R00658, EC 4.2.1.11). Catalysed by enolase 1/2/3: ENO1 (125913609), 125918211, 125918217, ENO3 (125927101); enolase 4: ENO4 (125933444).
2-Phospho-D-glycerate <=> 3-Phospho-D-glycerate (R01518, EC 5.4.2.11). Catalysed by 2,3-bisphosphoglycerate-dependent phosphoglycerate mutase: PGAM2 (125929728), PGAM1 (125932837); bisphosphoglycerate/phosphoglycerate mutase: BPGM (125930157).
Ammonia <=> L-Glutamine. L-Glutamine + H2O <=> L-Glutamate + Ammonia (R00256, EC 3.5.1.2, 6.3.5.5). Catalysed by glutaminase: GLS (125911437), GLS2 (125920250); carbamoyl-phosphate synthase / aspartate carbamoyltransferase / dihydroorotase: CAD.
L-Proline <=> (S)-1-Pyrroline-5-carboxylate. L-Proline + NAD+ <=> (S)-1-Pyrroline-5-carboxylate + NADH + H+ (R01248, EC 1.5.1.2). Catalysed by pyrroline-5-carboxylate reductase: PYCR3 (125924337), PYCR2 (125925851), PYCR1 (125926235).
L-Proline <=> (S)-1-Pyrroline-5-carboxylate. L-Proline + NADP+ <=> (S)-1-Pyrroline-5-carboxylate + NADPH + H+ (R01251, EC 1.5.1.2). Catalysed by pyrroline-5-carboxylate reductase: PYCR3, PYCR2, PYCR1.
L-Proline <=> (S)-1-Pyrroline-5-carboxylate. L-Proline + Quinone <=> (S)-1-Pyrroline-5-carboxylate + Hydroquinone (R01253, EC 1.5.5.2). Catalysed by proline dehydrogenase: PRODH (125914920).
ATP + Glycerol <=> ADP + sn-Glycerol 3-phosphate (R00847, EC 2.7.1.30). Catalysed by glycerol kinase: GK2 (125923663), GK (125931584), 125938703.
ATP + Glycerone <=> ADP + Glycerone phosphate (R01011, EC 2.7.1.29). Catalysed by triose/dihydroxyacetone kinase / FAD-AMP lyase (cyclizing): TKFC (125932693).
ADP <=> ATP. ATP + H2O <=> ADP + Orthophosphate (R00086, EC 3.6.1.15, 3.6.1.5, 3.6.1.-). Catalysed by adenosinetriphosphatase: ENTPD2 (125923632); apyrase: ENTPD3 (125921406), ENTPD8 (125923918), ENTPD1 (125932830); nucleoside-triphosphatase: NTPCR (125932609).
ATP + 1-Acylglycerol <=> ADP + 1-Acyl-sn-glycerol 3-phosphate (R02757, EC 2.7.1.94). Catalysed by acylglycerol kinase: AGK (125930208).
Links 1-Acylglycerol and Glycerol. 1-Acylglycerol + H2O <=> Glycerol + Fatty acid (R01351, EC 3.1.1.23). Catalysed by acylglycerol lipase: MGLL (125930387); abhydrolase domain-containing protein 16A: ABHD16A (125938444).
Links Glycerol and D-Glyceraldehyde. Glycerol + NAD+ <=> D-Glyceraldehyde + NADH + H+ (R01036, EC 1.1.1.21). Catalysed by aldehyde reductase: AKR1B1 (125930156).
Links D-Glyceraldehyde and D-Glycerate. D-Glyceraldehyde + NAD+ + H2O <=> D-Glycerate + NADH + H+ (R01752, EC 1.2.1.3). Catalysed by aldehyde dehydrogenase (NAD+): ALDH2, ALDH16A1, ALDH1B1, ALDH3A2; aldehyde dehydrogenase family 9 member A1: ALDH9A1; aldehyde dehydrogenase family 7 member A1: ALDH7A1.
Links Glycerol and Triacylglycerol. Glycerol + Fatty acid <=> Triacylglycerol (R01350, EC 3.1.1.34). Catalysed by lipoprotein lipase: LPL (125922485).
Links Triacylglycerol and 1,2-Diacyl-sn-glycerol. Triacylglycerol + H2O <=> 1,2-Diacyl-sn-glycerol + Fatty acid (R02250, EC 3.1.1.3). Catalysed by bile salt-stimulated lipase: CEL (125922882); patatin-like phospholipase domain-containing protein 3: PNPLA3 (125919681); pancreatic triacylglycerol lipase: PNLIP (125933448); pancreatic lipase-related protein 1: PNLIPRP1 (125933449); pancreatic lipase-related protein 2: 125933446; pancreatic lipase-related protein 3: PNLIPRP3 (125933166); gastric triacylglycerol lipase: LIPF (125932575); patatin-like phospholipase domain-containing protein 2: PNPLA2 (125937770); hepatic triacylglycerol lipase: 125917448, 125918445; endothelial lipase: LIPG (125914611).
1,2-Diacyl-sn-glycerol <=> Phosphatidate. Phosphatidate + H2O <=> 1,2-Diacyl-sn-glycerol + Orthophosphate (R02239, EC 3.1.3.4). Catalysed by phospholipid phosphatase: PLPP3 (125912557), 125918374, 125918376, PLPP1 (125935219); phosphatidate phosphatase LPIN: LPIN2 (125914795), LPIN3 (125936597), LPIN1 (125937671); diacylglycerol diphosphate phosphatase / phosphatidate phosphatase: PLPP5 (125923279), PLPP4 (125933009).
Phosphatidylserine <=> Phosphatidylethanolamine. Phosphatidylserine <=> Phosphatidylethanolamine + CO2 (R02055, EC 4.1.1.65). Catalysed by phosphatidylserine decarboxylase: PISD (125913981).
Phosphatidylethanolamine <=> Phosphatidate. Phosphatidylethanolamine + H2O <=> Ethanolamine + Phosphatidate (R02051, EC 3.1.4.4). Catalysed by phospholipase D1/2: PLD1 (125921164), PLD2 (125927093); phospholipase D3/4: PLD4 (125909099), PLD3 (125915805).
Phosphatidate <=> CDP-diacylglycerol. CTP + Phosphatidate <=> Diphosphate + CDP-diacylglycerol (R01799, EC 2.7.7.41). Catalysed by phosphatidate cytidylyltransferase: CDS1 (125922896), CDS2 (125936786).
Phosphatidylcholine <=> Phosphatidate. Phosphatidylcholine + H2O <=> Phosphatidate + Choline (R01310, EC 3.1.4.4). Catalysed by phospholipase D1/2: PLD1, PLD2; phospholipase D3/4: PLD4, PLD3.
Phosphatidate <=> 1-Acyl-sn-glycerol 3-phosphate. Phosphatidate + CoA <=> 1-Acyl-sn-glycerol 3-phosphate + Acyl-CoA (R02241, EC 2.3.1.51). Catalysed by lysophosphatidate acyltransferase: AGPAT2 (125923191), AGPAT1 (125938407); lysocardiolipin and lysophospholipid acyltransferase: LCLAT1 (125937570); lysophospholipid acyltransferase 1/2: MBOAT2 (125937702), MBOAT1 (125939520); lysophosphatidic acid acyltransferase / lysophosphatidylinositol acyltransferase: AGPAT3 (125920668), AGPAT4 (125939035); lysophosphatidiate acyltransferase: AGPAT5 (125923488).
1,2-Diacyl-sn-glycerol <=> Phosphatidate. ATP + 1,2-Diacyl-sn-glycerol <=> ADP + Phosphatidate (R02240, EC 2.7.1.107). Catalysed by diacylglycerol kinase (ATP): DGKD (125911051), DGKA (125919206), DGKG (125921094), DGKQ (125922537), DGKE (125926742), DGKB (125929963), DGKI (125930186), DGKK (125931690), DGKH (125933814), DGKZ (125934127).
Links Triacylglycerol and 1,2-Diacyl-sn-glycerol. Triacylglycerol + CoA <=> 1,2-Diacyl-sn-glycerol + Acyl-CoA (R02251, EC 2.3.1.20). Catalysed by diacylglycerol O-acyltransferase 1: DGAT1 (125924306); diacylglycerol O-acyltransferase 2: DGAT2 (125914396); 2-acylglycerol O-acyltransferase 3: MOGAT3 (125928608).
Phosphatidylcholine <=> (9Z,12Z,15Z)-Octadecatrienoic acid. Phosphatidylcholine + H2O <=> 1-Acyl-sn-glycero-3-phosphocholine + (9Z,12Z,15Z)-Octadecatrienoic acid (R07859, EC 3.1.1.4). Catalysed by secretory phospholipase A2: 125913024, PLA2G2F (125913025), 125913026, PLA2G2D (125913722), 125913723, PLA2G3 (125913970), PLA2G1B (125914101), 125927906, PLA2G12B (125933288); phospholipase B1, membrane-associated: PLB1 (125937797); cytosolic phospholipase A2: PLA2G4E (125909900), PLA2G4F (125909902), PLA2G4D (125910372), 125917875, PLA2G4B (125917879), PLA2G4A (125925204); calcium-independent phospholipase A2: PLA2G6 (125919602); HRAS-like suppressor 3: 125932020.
Phosphatidylcholine <=> (9Z,12Z,15Z)-Octadecatrienoic acid. Phosphatidylcholine + H2O <=> 2-Acyl-sn-glycero-3-phosphocholine + (9Z,12Z,15Z)-Octadecatrienoic acid (R07860, EC 3.1.1.32). Catalysed by HRAS-like suppressor 3: 125932020.
Phosphatidylethanolamine <=> 1,2-Diacyl-sn-glycerol. Phosphatidylethanolamine + H2O <=> 1,2-Diacyl-sn-glycerol + Ethanolamine phosphate (R02052, EC 3.1.4.62). Catalysed by sphingomyelin synthase / ceramide phosphoethanolamine synthase / phosphatidylethanolamine phospholipase C: SGMS2 (125923002), SGMS1 (125933184); ceramide phosphoethanolamine synthase / phosphatidylethanolamine phospholipase C: SAMD8 (125932733).
Phosphatidylethanolamine <=> Phosphatidyl-N-methylethanolamine. S-Adenosyl-L-methionine + Phosphatidylethanolamine <=> S-Adenosyl-L-homocysteine + Phosphatidyl-N-methylethanolamine (R02056, EC 2.1.1.17). Catalysed by phosphatidylethanolamine/phosphatidyl-N-methylethanolamine N-methyltransferase: PEMT (125927553).
Phosphatidyl-N-methylethanolamine <=> Phosphatidyl-N-dimethylethanolamine. S-Adenosyl-L-methionine + Phosphatidyl-N-methylethanolamine <=> S-Adenosyl-L-homocysteine + Phosphatidyl-N-dimethylethanolamine (R03424, EC 2.1.1.71). Catalysed by phosphatidylethanolamine/phosphatidyl-N-methylethanolamine N-methyltransferase: PEMT.
Phosphatidyl-N-dimethylethanolamine <=> Phosphatidylcholine. S-Adenosyl-L-methionine + Phosphatidyl-N-dimethylethanolamine <=> S-Adenosyl-L-homocysteine + Phosphatidylcholine (R01320, EC 2.1.1.71). Catalysed by phosphatidylethanolamine/phosphatidyl-N-methylethanolamine N-methyltransferase: PEMT.
Phosphatidylethanolamine <=> 1,2-Diacyl-sn-glycerol. CDP-ethanolamine + 1,2-Diacyl-sn-glycerol <=> CMP + Phosphatidylethanolamine (R02057, EC 2.7.8.1). Catalysed by ethanolaminephosphotransferase: SELENOI (125937618); choline/ethanolamine phosphotransferase: CEPT1 (125912264).
Phosphatidylserine <=> Phosphatidylethanolamine. Phosphatidylethanolamine + L-Serine <=> Phosphatidylserine + Ethanolamine (R07376, EC 2.7.8.29). Catalysed by phosphatidylserine synthase 2: 125918010, 125918014.
ADP <=> ATP. ATP + NDP <=> ADP + Nucleoside triphosphate (R00331, EC 2.7.4.6). Catalysed by nucleoside-diphosphate kinase: NME7 (125925119), NME2 (125926717), 125926718, NME3 (125927156), NME4 (125928392), NME6 (125930677); adenylate/nucleoside-diphosphate kinase: AK9 (125938789).
L-Ornithine <=> L-Glutamate 5-semialdehyde. L-Ornithine + 2-Oxoglutarate <=> L-Glutamate 5-semialdehyde + L-Glutamate (R00667, EC 2.6.1.13). Catalysed by ornithine--oxo-acid transaminase: OAT (125933491).
L-Glutamate 5-semialdehyde <=> L-Glutamyl 5-phosphate. L-Glutamate 5-semialdehyde + Orthophosphate + NADP+ <=> L-Glutamyl 5-phosphate + NADPH + H+ (R03313, EC 1.2.1.41). Catalysed by delta-1-pyrroline-5-carboxylate synthetase: ALDH18A1.
L-Ornithine <=> Putrescine. L-Ornithine <=> Putrescine + CO2 (R00670, EC 4.1.1.17). Catalysed by ornithine decarboxylase: 125916767, ODC1 (125937689).
S-Adenosylmethioninamine + Putrescine <=> Spermidine. S-Adenosylmethioninamine + Putrescine <=> 5'-Methylthioadenosine + Spermidine (R01920, EC 2.5.1.16). Catalysed by spermidine synthase: SRM (125913126).
sn-Glycerol 3-phosphate <=> Glycerone phosphate. sn-Glycerol 3-phosphate + NAD+ <=> Glycerone phosphate + NADH + H+ (R00842, EC 1.1.1.8). Catalysed by glycerol-3-phosphate dehydrogenase (NAD+): GPD1 (125920226), GPD1L (125922040).
sn-Glycerol 3-phosphate <=> Glycerone phosphate. sn-Glycerol 3-phosphate + FAD <=> Glycerone phosphate + FADH2 (R00848, EC 1.1.5.3). Catalysed by glycerol-3-phosphate dehydrogenase: GPD2 (125911612).
sn-Glycerol 3-phosphate <=> 1-Acyl-sn-glycerol 3-phosphate. sn-Glycerol 3-phosphate + Acyl-CoA <=> 1-Acyl-sn-glycerol 3-phosphate + CoA (R00851, EC 2.3.1.15). Catalysed by glycerol-3-phosphate O-acyltransferase 1/2: GPAM (125932975), GPAT2 (125937474); glycerol-3-phosphate O-acyltransferase 3/4: GPAT3 (125922891), GPAT4 (125923298).
D-Ribulose 5-phosphate <=> D-Xylulose 5-phosphate (R01529, EC 5.1.3.1). Catalysed by ribulose-phosphate 3-epimerase: RPE (125911241).
4-Hydroxy-3-polyprenylbenzoate <=> 3,4-Dihydroxy-5-polyprenylbenzoate. 4-Hydroxy-3-polyprenylbenzoate + 2 Reduced [2Fe-2S] ferredoxin + Oxygen + 2 H+ <=> 3,4-Dihydroxy-5-polyprenylbenzoate + 2 Oxidized [2Fe-2S] ferredoxin + H2O (R08770, EC 1.14.15.45). Catalysed by 4-hydroxy-3-polyprenylbenzoate 5-hydroxylase / 2-methoxy-6-polyprenylphenol 4-hydroxylase: COQ6 (125908691).
3,4-Dihydroxy-5-polyprenylbenzoate <=> 3-Methoxy-4-hydroxy-5-polyprenylbenzoate. 3,4-Dihydroxy-5-polyprenylbenzoate + S-Adenosyl-L-methionine <=> 3-Methoxy-4-hydroxy-5-polyprenylbenzoate + S-Adenosyl-L-homocysteine (R08771, EC 2.1.1.114). Catalysed by polyprenyldihydroxybenzoate methyltransferase / 3-demethylubiquinol 3-O-methyltransferase: COQ3 (125938728).
3-Methoxy-4-hydroxy-5-polyprenylbenzoate <=> 2-Polyprenyl-6-methoxyphenol. 3-Methoxy-4-hydroxy-5-polyprenylbenzoate <=> 2-Polyprenyl-6-methoxyphenol + CO2 (R08772, EC 4.1.1.130). Catalysed by 4-hydroxy-3-methoxy-5-polyprenylbenzoate decarboxylase: COQ4 (125921874).
2-Polyprenyl-6-methoxyphenol <=> 2-Polyprenyl-6-methoxy-1,4-benzoquinone. 2-Polyprenyl-6-methoxyphenol + Oxygen <=> 2-Polyprenyl-6-methoxy-1,4-benzoquinone + H2O (R08773, EC 1.14.13.-). Catalysed by 4-hydroxy-3-polyprenylbenzoate 5-hydroxylase / 2-methoxy-6-polyprenylphenol 4-hydroxylase: COQ6.
2-Polyprenyl-6-methoxy-1,4-benzoquinone <=> 2-Polyprenyl-3-methyl-6-methoxy-1,4-benzoquinone. 2-Polyprenyl-6-methoxy-1,4-benzoquinone + S-Adenosyl-L-methionine <=> 2-Polyprenyl-3-methyl-6-methoxy-1,4-benzoquinone + S-Adenosyl-L-homocysteine (R08774). Catalysed by 2-methoxy-6-polyprenyl-1,4-benzoquinol methylase: COQ5.
2-Polyprenyl-3-methyl-6-methoxy-1,4-benzoquinone <=> 2-Polyprenyl-3-methyl-5-hydroxy-6-methoxy-1,4-benzoquinone. 2-Polyprenyl-3-methyl-6-methoxy-1,4-benzoquinone + Reduced acceptor + Oxygen <=> 2-Polyprenyl-3-methyl-5-hydroxy-6-methoxy-1,4-benzoquinone + Acceptor + H2O (R08775, EC 1.14.13.-). Catalysed by 3-demethoxyubiquinol 3-hydroxylase: COQ7.
2-Polyprenyl-3-methyl-5-hydroxy-6-methoxy-1,4-benzoquinone <=> Ubiquinone. 2-Polyprenyl-3-methyl-5-hydroxy-6-methoxy-1,4-benzoquinone + S-Adenosyl-L-methionine <=> Ubiquinone + S-Adenosyl-L-homocysteine (R08781, EC 2.1.1.64). Catalysed by polyprenyldihydroxybenzoate methyltransferase / 3-demethylubiquinol 3-O-methyltransferase: COQ3.
2-Polyprenyl-3-methyl-6-methoxy-1,4-benzoquinone <=> 2-Polyprenyl-3-methyl-5-hydroxy-6-methoxy-1,4-benzoquinone. 2-Polyprenyl-3-methyl-6-methoxy-1,4-benzoquinone + NADH + Oxygen <=> 2-Polyprenyl-3-methyl-5-hydroxy-6-methoxy-1,4-benzoquinone + NAD+ + H2O (R13408, EC 1.14.13.253). Catalysed by 3-demethoxyubiquinone 3-hydroxylase (NADH): COQ7.
D-Fructose 6-phosphate <=> D-Fructose 1,6-bisphosphate. ATP + D-Fructose 6-phosphate <=> ADP + D-Fructose 1,6-bisphosphate (R00756, EC 2.7.1.11). Catalysed by 6-phosphofructokinase 1: PFKP (125918508), PFKM (125920192), PFKL (125920667).
D-Fructose 1,6-bisphosphate <=> Glycerone phosphate + D-Glyceraldehyde 3-phosphate (R01068, EC 4.1.2.13). Catalysed by fructose-bisphosphate aldolase, class I: ALDOB (125926153), ALDOC (125926835), ALDOA (125928032).
D-Glyceraldehyde 3-phosphate <=> Glycerone phosphate (R01015, EC 5.3.1.1). Catalysed by triosephosphate isomerase (TIM): 125917983, 125917993.
D-Glyceraldehyde 3-phosphate <=> 3-Phospho-D-glyceroyl phosphate. D-Glyceraldehyde 3-phosphate + Orthophosphate + NAD+ <=> 3-Phospho-D-glyceroyl phosphate + NADH + H+ (R01061, EC 1.2.1.12). Catalysed by glyceraldehyde 3-phosphate dehydrogenase (phosphorylating): 125911692, GAPDH (125918770), 125919184, 125931362; glyceraldehyde-3-phosphate dehydrogenase (phosphorylating), spermatogenic: GAPDHS (125915668).
D-Glyceraldehyde 3-phosphate + D-Fructose 6-phosphate <=> D-Erythrose 4-phosphate + D-Xylulose 5-phosphate. D-Fructose 6-phosphate + D-Glyceraldehyde 3-phosphate <=> D-Erythrose 4-phosphate + D-Xylulose 5-phosphate (R01067, EC 2.2.1.1). Catalysed by transketolase: TKTL2 (125923172), TKT (125929473), TKTL1 (125932083).
D-Glyceraldehyde 3-phosphate + Sedoheptulose 7-phosphate <=> D-Xylulose 5-phosphate + D-Ribose 5-phosphate. Sedoheptulose 7-phosphate + D-Glyceraldehyde 3-phosphate <=> D-Ribose 5-phosphate + D-Xylulose 5-phosphate (R01641, EC 2.2.1.1). Catalysed by transketolase: TKTL2, TKT, TKTL1.
D-Ribose 5-phosphate <=> 5-Phospho-alpha-D-ribose 1-diphosphate. ATP + D-Ribose 5-phosphate <=> AMP + 5-Phospho-alpha-D-ribose 1-diphosphate (R01049, EC 2.7.6.1). Catalysed by ribose-phosphate pyrophosphokinase: PRPS1L1 (125930824), PRPS2 (125931477), PRPS1 (125932232).
D-Ribose 5-phosphate <=> D-Ribulose 5-phosphate (R01056, EC 5.3.1.6). Catalysed by ribose 5-phosphate isomerase A: RPIA (125937421).
D-Glyceraldehyde 3-phosphate + Sedoheptulose 7-phosphate <=> D-Erythrose 4-phosphate + D-Fructose 6-phosphate. Sedoheptulose 7-phosphate + D-Glyceraldehyde 3-phosphate <=> D-Erythrose 4-phosphate + D-Fructose 6-phosphate (R08575, EC 2.2.1.2). Catalysed by transaldolase: TALDO1 (125937763).
D-Fructose 6-phosphate <=> D-Fructose 1,6-bisphosphate. D-Fructose 1,6-bisphosphate + H2O <=> D-Fructose 6-phosphate + Orthophosphate (R00762, EC 3.1.3.11). Catalysed by fructose-1,6-bisphosphatase I: FBP2 (125910199), FBP1 (125910266).
L-2-Aminoadipate <=> 2-Oxoadipate. L-2-Aminoadipate + 2-Oxoglutarate <=> 2-Oxoadipate + L-Glutamate (R01939, EC 2.6.1.39). Catalysed by kynurenine/2-aminoadipate aminotransferase: AADAT (125923204).
2-Oxoadipate <=> Glutaryl-CoA. 2-Oxoadipate + CoA + NAD+ <=> Glutaryl-CoA + CO2 + NADH + H+ (R01933, EC 1.2.1.-). Catalysed by dihydrolipoyl dehydrogenase: DLD; 2-oxoglutarate dehydrogenase E2 component (dihydrolipoamide succinyltransferase): DLST; 2-oxoadipate dehydrogenase E1 component: DHTKD1 (125919977).
Glutaryl-CoA <=> Crotonoyl-CoA. Glutaryl-CoA + Electron-transferring flavoprotein <=> Crotonoyl-CoA + Reduced electron-transferring flavoprotein + CO2 (R02488, EC 1.3.8.6). Catalysed by glutaryl-CoA dehydrogenase: GCDH (125929048).
